AGORA2 Candidatus Pelagibacter sp IMCC9063: Lipopolysaccharide biosynthesis
Organism: Candidatus Pelagibacter sp IMCC9063
30 reactions and 9 genes.

1. 3-deoxy-D-manno-octulosonic-acid 8-phosphate synthease, reversible (KDOPSr), EC 2.5.1.55
   D-Arabinose 5-phosphate + Water + Phosphoenolpyruvate <-> 3-Deoxy-D-manno-octulosonate 8-phosphate + hydrogenphosphate  (cytosol)
   Genes: SAR11G3_RS04950

2. 3-Deoxy-D-manno-octulosonate synthase (KDOS), EC 4.1.2.23
   D-Arabinose + Pyruvate -> 3-Deoxy-D-manno-2-octulosonate  (cytosol)

3. 3-deoxy-manno-octulosonate cytidylyltransferase (KDOCT2), EC 2.7.7.38
   CTP + 3-Deoxy-D-manno-2-octulosonate -> CMP-3-deoxy-D-manno-octulosonate + Diphosphate  (cytosol)
   Genes: SAR11G3_RS02485

4. 3-deoxy-D-manno-octulosonic acid transferase (CDOSKT), EC 2.4.99.13
   CMP-3-deoxy-D-manno-octulosonate + KDO-lipid IV(A) <-> CMP + proton + KDO(2)-lipid IV(A)  (cytosol)
   Genes: SAR11G3_RS03100

5. Endotoxin Synthesis (lauroyl transferase) (EDTXS1), EC 2.3.1.-
   Dodecanoyl-ACP (n-C12:0ACP) + KDO(2)-lipid IV(A) -> acyl carrier protein + KDO(2)-lipid IV(A) with laurate  (cytosol)
   Genes: SAR11G3_RS03090

6. Endotoxin Synthesis (myristoyl transferase) (EDTXS2), EC 2.3.1.-
   KDO(2)-lipid IV(A) with laurate + Myristoyl-ACP (n-C14:0ACP) -> acyl carrier protein + KDO(2)-lipid (A)  (cytosol)

7. heptosyltransferase I (LPS core synthesis) (HEPT1), EC 2.4.1.-
   ADP-L-glycero-D-manno-heptose + KDO(2)-lipid (A) -> ADP + proton + heptosyl-kdo2-lipidA  (cytosol)

8. heptosyltransferase II (LPS core synthesis) (HEPT2), EC 2.4.1.-
   ADP-L-glycero-D-manno-heptose + heptosyl-kdo2-lipidA -> ADP + proton + heptosyl-heptosyl-kdo2-lipidA  (cytosol)
   Genes: SAR11G3_RS06405

9. LPS heptose kinase I (LPS core synthesis) (HEPK1), EC 2.7.1.166
   ATP + heptosyl-heptosyl-kdo2-lipidA -> ADP + proton + phospho-heptosyl-heptosyl-kdo2-lipidA  (cytosol)

10. heptosyltransferase III (LPS core synthesis) (HEPT3), EC 2.4.1.-
   ADP-L-glycero-D-manno-heptose + phospho-heptosyl-heptosyl-kdo2-lipidA -> ADP + proton + heptosyl-phospho-heptosyl-heptosyl-kdo2-lipidA  (cytosol)

11. LPS heptose kinase II (LPS core synthesis) (HEPK2), EC 2.7.1.167
   ATP + heptosyl-phospho-heptosyl-heptosyl-kdo2-lipidA -> ADP + proton + phospho-heptosyl-phospho-heptosyl-heptosyl-kdo2-lipidA  (cytosol)

12. 3-deoxy-D-manno-octulosonic acid transferase III (LPS core biosynthesis) (MOAT3C), EC 2.4.99.12
   CMP-3-deoxy-D-manno-octulosonate + phospho-heptosyl-phospho-heptosyl-heptosyl-kdo2-lipidA -> CMP + proton + kdo-phospho-heptosyl-phospho-heptosyl-heptosyl-kdo2-lipidA  (cytosol)

13. rhamnosyltransferase I (LPS core biosynthesis) (RHAT1), EC 2.4.1.-
   dTDP-L-rhamnose + kdo-phospho-heptosyl-phospho-heptosyl-heptosyl-kdo2-lipidA -> dTDP + proton + inner core oligosaccharide lipid A (E coli)  (cytosol)

14. glucosyltransferase I (LPS core synthesis) (GLCTR1), EC 2.4.1.-
   inner core oligosaccharide lipid A (E coli) + UDPglucose -> glucosyl-inner core oligosaccharide lipid A + proton + UDP  (cytosol)

15. galactosyltransferase I (LPS core synthesis) (GALT1), EC 2.4.1.-
   glucosyl-inner core oligosaccharide lipid A + UDPglucose -> galactosyl-glucosyl-inner core oligosaccharide lipid A + proton + UDP  (cytosol)

16. glucosyltransferase II (LPS core synthesis) (GLCTR2), EC 2.4.1.-
   galactosyl-glucosyl-inner core oligosaccharide lipid A + UDPglucose -> glucosyl-galactosyl-glucosyl-inner core oligosaccharide lipid A + proton + UDP  (cytosol)

17. glucosyltransferase III (LPS core synthesis) (GLCTR3), EC 2.4.1.-
   glucosyl-galactosyl-glucosyl-inner core oligosaccharide lipid A + UDPglucose -> glucosyl-glucosyl-galactosyl-glucosyl-inner core oligosaccharide lipid A + proton + UDP  (cytosol)

18. heptosyltransferase IV (LPS core synthesis) (HEPT4), EC 2.4.1.56
   ADP-L-glycero-D-manno-heptose + glucosyl-glucosyl-galactosyl-glucosyl-inner core oligosaccharide lipid A -> ADP + core oligosaccharide lipid A + proton  (cytosol)

19. 3-deoxy-D-manno-octulosonic acid transferase (MOAT), EC 2.4.99.12
   CMP-3-deoxy-D-manno-octulosonate + 2,3,23-Tetrakis(beta-hydroxymyristoyl)-D-glucosaminyl-1,6-beta-D-glucosamine 1,4-bisphosphate -> CMP + proton + KDO-lipid IV(A)  (cytosol)
   Genes: SAR11G3_RS03100

20. sedoheptulose 7-phosphate isomerase (reversible) (S7PIr), EC 5.3.1.-
   Sedoheptulose 7-phosphate <-> D-Glycero-D-manno-heptose 7-phosphate  (cytosol)

21. D-glycero-D-manno-heptose 7-phosphate kinase (GMHEPK), EC 2.7.1.167, 2.7.7.70
   ATP + D-Glycero-D-manno-heptose 7-phosphate -> ADP + D-Glycero-D-manno-heptose 1,7-bisphosphate + proton  (cytosol)

22. D-glycero-D-manno-heptose 1,7-bisphosphate phosphatase (GMHEPPA), EC 3.1.3.82, 3.1.3.83
   D-Glycero-D-manno-heptose 1,7-bisphosphate + Water -> D-Glycero-D-manno-heptose 1-phosphate + hydrogenphosphate  (cytosol)

23. D-glycero-D-manno-hepose 1-phosphate adenyltransferase (GMHEPAT), EC 2.7.1.167, 2.7.7.70
   ATP + D-Glycero-D-manno-heptose 1-phosphate + proton -> ADP-D-glycero-D-manno-heptose + Diphosphate  (cytosol)

24. ADP-D-glycero-D-manno-heptose epimerase (AGMHE), EC 5.1.3.20
   ADP-D-glycero-D-manno-heptose -> ADP-L-glycero-D-manno-heptose  (cytosol)

25. dTDP-4-dehydrorhamnose reductase, reversible (TDPDRRr), EC 1.1.1.133
   dTDP-4-dehydro-6-deoxy-L-mannose(2-) + proton + Nicotinamide adenine dinucleotide phosphate - reduced <-> dTDP-L-rhamnose + Nicotinamide adenine dinucleotide phosphate  (cytosol)

26. UDP-3-O-acetylglucosamine deacetylase (UHGADA), EC 3.5.1.108
   Water + UDP-3-O-(3-hydroxytetradecanoyl)-N-acetylglucosamine -> Acetate + UDP-3-O-(3-hydroxytetradecanoyl)-D-glucosamine  (cytosol)
   Genes: SAR11G3_RS03590

27. UDP-3-O-(3-hydroxymyristoyl)glucosamine acyltransferase (U23GAAT), EC 2.3.1.191
   (R)-3-Hydroxytetradecanoyl-[acyl-carrier protein] + UDP-3-O-(3-hydroxytetradecanoyl)-D-glucosamine -> acyl carrier protein + proton + UDP-2,3-bis(3-hydroxytetradecanoyl)glucosamine  (cytosol)
   Genes: SAR11G3_RS04870

28. Lipid A disaccaride synthase (LPADSS), EC 2.4.1.182
   2,3-Bis(3-hydroxytetradecanoyl)-beta-D-glucosaminyl 1-phosphate + UDP-2,3-bis(3-hydroxytetradecanoyl)glucosamine -> proton + Lipid A Disaccharide + UDP  (cytosol)
   Genes: SAR11G3_RS04890

29. Tetraacyldisaccharide 4kinase (TDSK), EC 2.7.1.130
   ATP + Lipid A Disaccharide -> ADP + proton + 2,3,23-Tetrakis(beta-hydroxymyristoyl)-D-glucosaminyl-1,6-beta-D-glucosamine 1,4-bisphosphate  (cytosol)
   Genes: SAR11G3_RS03095

30. UDP-sugar hydrolase (USHD), EC 3.6.1.45
   Water + UDP-2,3-bis(3-hydroxytetradecanoyl)glucosamine -> 2 proton + 2,3-Bis(3-hydroxytetradecanoyl)-beta-D-glucosaminyl 1-phosphate + UMP  (cytosol)